Gut microbiome atlas model msp_0076: Arginine and proline metabolism
Organism: Blautia wexlerae (metagenomic species pangenome msp_0076)
28 reactions.
The model file names no subsystems; reactions are grouped by the subsystem or pathway that their identifiers have in BiGG, VMH, KEGG or MetaCyc, so a group may be only a fragment of its pathway.

- L-Arginine + H+ → CO2 + Agmatine in the cytosol. L-Arginine carboxy-lyase (EC 4.1.1.19), no gene assigned.
- H2O + Agmatine → Urea + Putrescine in the cytosol. Agmatine amidinohydrolase (EC 3.5.3.11), no gene assigned.
- ATP + Urea + H2CO3 → ADP + Phosphate + H+ + Allophanate in the cytosol. Urea:carbon-dioxide ligase (ADP-forming) (EC 6.3.4.6), no gene assigned.
- Acetyl-CoA + Putrescine → CoA + H+ + N-Acetylputrescine in the cytosol. Acetyl-CoA:alkane-alpha,omega-diamine N-acetyltransferase (EC 2.3.1.57), no gene assigned.
- 2-Oxoglutarate + Putrescine ⇌ L-Glutamate + 4-Aminobutanal in the cytosol. putrescine:2-oxoglutarate aminotransferase (EC 2.6.1.29, 2.6.1.82), no gene assigned.
- ATP + L-Glutamate + H+ ⇌ ADP + L-Glutamyl 5-phosphate in the cytosol. ATP:L-glutamate 5-phosphotransferase (EC 2.7.2.11), no gene assigned.
- NADP + Phosphate + L-Glutamate5-semialdehyde ⇌ NADPH + L-Glutamyl 5-phosphate in the cytosol. L-Glutamate-5-semialdehyde:NADP+ 5-oxidoreductase (phosphorylationg) (EC 1.2.1.41), no gene assigned.
- Acetyl-CoA + L-Glutamate → CoA + H+ + N-Acetyl-L-glutamate in the cytosol. Acetyl-CoA:L-glutamate N-acetyltransferase (EC 2.3.1.1), no gene assigned.
- L-Glutamate + N-Acetylornithine ⇌ Ornithine + N-Acetyl-L-glutamate in the cytosol. N2-Acetyl-L-ornithine:L-glutamate N-acetyltransferase (EC 2.3.1.35), no gene assigned.
- Ornithine + H+ → CO2 + Putrescine in the cytosol. L-Ornithine carboxy-lyase (EC 4.1.1.17), no gene assigned.
- Ornithine → NH3 + H+ + L-Proline in the cytosol. L-Ornithine ammonia-lyase(cyclizing) (EC 4.3.1.12), no gene assigned.
- NAD + L-Proline ⇌ NADH + H+ + 1-Pyrroline-5-carboxylate in the cytosol. L-Proline:NAD+ 5-oxidoreductase (EC 1.5.1.2), no gene assigned.
- NADP + L-Proline ⇌ NADPH + H+ + 1-Pyrroline-5-carboxylate in the cytosol. L-Proline:NADP+ 5-oxidoreductase (EC 1.5.1.2), no gene assigned.
- Ornithine + Carbamoylphosphate → Phosphate + 2 H+ + Citrulline in the cytosol. Carbamoyl-phosphate:L-ornithine carbamoyltransferase (EC 2.1.3.3), no gene assigned.
- ATP + H+ + N-Acetyl-L-glutamate ⇌ ADP + n-acetylglutamyl-phosphate in the cytosol. ATP:N-acetyl-L-glutamate 5-phosphotransferase (EC 2.7.2.8), no gene assigned.
- NADP + Phosphate + 2-Acetamido-5-oxopentanoate ⇌ NADPH + n-acetylglutamyl-phosphate in the cytosol. N-Acetyl-L-glutamate-5-semialdehyde:NADP+ 5-oxidoreductase (EC 1.2.1.38), no gene assigned.
- 2-Oxoglutarate + N-Acetylornithine ⇌ L-Glutamate + 2-Acetamido-5-oxopentanoate in the cytosol. N2-Acetyl-L-ornithine:2-oxoglutarate aminotransferase (EC 2.6.1.11), no gene assigned.
- H2O + NADP + 4-Aminobutanal → NADPH + 2 H+ + GABA in the cytosol. 4-Aminobutyraldehyde:NAD+ oxidoreductase (EC 1.2.1.3), no gene assigned.
- ATP + L-Histidine + GABA → PPi + AMP + Homocarnosine in the cytosol. L-Histidine:4-aminobutanoate ligase (AMP-forming) (EC 6.3.2.11), no gene assigned.
- H2O + NAD + 4-Aminobutanal → NADH + 2 H+ + GABA in the cytosol. 4-aminobutanal:NAD+ 1-oxidoreductase (EC 1.2.1.19, 1.2.1.3), no gene assigned.
- H2O + Agmatine → NH3 + N-Carbamoylputrescine in the cytosol. Agmatine iminohydrolase (EC 3.5.3.12), no gene assigned.
- H2O + 2 H+ + N-Carbamoylputrescine → CO2 + NH3 + Putrescine in the cytosol. N-Carbamoylputrescine amidohydrolase (EC 3.5.1.53), no gene assigned.
- H2O + N-Acetylornithine → Acetate + Ornithine in the cytosol. N2-Acetyl-L-ornithine amidohydrolase (EC 3.5.1.14, 3.5.1.16), no gene assigned.
- H2O + Creatinine → Creatine in the cytosol. Creatinine amidohydrolase (EC 3.5.2.10), no gene assigned.
- NAD + trans-4-Hydroxy-L-proline ⇌ NADH + H+ + 3-Hydroxy-L-1-pyrroline-5-carboxylate in the cytosol. trans-4-Hydroxy-L-proline:NAD+ 5-oxidoreductase (EC 1.5.1.2, 1.5.1.12), no gene assigned.
- NADP + trans-4-Hydroxy-L-proline ⇌ NADPH + H+ + 3-Hydroxy-L-1-pyrroline-5-carboxylate in the cytosol. trans-4-Hydroxy-L-proline:NADP+ 5-oxidoreductase (EC 1.5.1.2, 1.5.1.12), no gene assigned.
- H2O + NAD + N4-Acetylaminobutanal → NADH + 2 H+ + 4-Acetamidobutanoate in the cytosol. N4-Acetylaminobutanal:NAD+ oxidoreductase (EC 1.2.1.3), no gene assigned.
- Carbamoylphosphate + N-Acetylornithine → Phosphate + 2 H+ + N-Acetyl-L-citrulline in the cytosol. carbamoyl-phosphate:N2-acetyl-L-ornithine carbamoyltransferase (EC 2.1.3.9), no gene assigned.